One subsystem of E3M17 (sirno/niche_expansion_data), a genome-scale metabolic model of an organism or community that the file does not name: 3 reactions and 4 genes.
The model file names no subsystems; reactions are grouped by the subsystem or pathway that their identifiers have in BiGG, VMH, KEGG or MetaCyc, so a group may be only a fragment of its pathway.

- H2O + Cellobiose -> 2 D-Glucose in the cytosol. Beta-glucosidase (EC 3.2.1.74), encoded by SEED_fig_6666666_289144_peg_2752 or SEED_fig_6666666_289144_peg_3416.
- H2O + Maltose 6'-phosphate -> D-Glucose 6-phosphate + D-Glucose in the cytosol. Maltose 6  phosphate glucosidase (EC 3.2.1.122), no gene assigned.
- H2O + Maltose -> 2 D-Glucose in the cytosol. Alpha glucosidase (EC 3.2.1.20), encoded by SEED_fig_6666666_289144_peg_2955 or SEED_fig_6666666_289144_peg_3004.

Genes: SEED_fig_6666666_289144_peg_2752, SEED_fig_6666666_289144_peg_3416, SEED_fig_6666666_289144_peg_2955, SEED_fig_6666666_289144_peg_3004

Subsystem: Starch and sucrose metabolism